Folate metabolism in Streptococcus mutans TCI 96
Subsystem of AGORA2 Streptococcus mutans TCI 96, a genome-scale metabolic model of Streptococcus mutans TCI 96, version 2.01. It holds 27 reactions and 28 genes.

reaction | equation | compartment | EC | gene rule | PMID
4-amino-4-deoxychorismate synthase | chorismate + L-glutamine → 4-amino-4-deoxychorismate + L-glutamate | cytosol | 2.6.1.85 | K5M_RS0102205 or K5M_RS0102205 or WP_019323664.1 | -
4-aminobenzoate synthase | 4-amino-4-deoxychorismate → 4-Aminobenzoate + H+ + Pyruvate | cytosol | 4.1.3.38 | WP_019323756.1 | -
dihydropteroate synthase | 2-Amino-4-hydroxy-6-hydroxymethyl-7,8-dihydropteridine + 4-Aminobenzoate → Dihydropteroate + H2O | cytosol | 2.5.1.15 | (folP or K5M_RS0104135) or aroA | -
dihydrofolate synthase | ATP + Dihydropteroate + L-glutamate → ADP + 7,8-Dihydrofolate + H+ + phosphate | cytosol | 6.3.2.12 | (K5M_RS0103575 or K5M_RS0104125) and (K5M_RS0103575 or WP_019323584.1 or K5M_RS0104125) | -
dihydrofolate reductase | 7,8-Dihydrofolate + NADP+ ⇌ Folate + NADPH | cytosol | 1.5.1.3 | K5M_RS0104040 or I6L88_RS04590 | -
Dihydrofolate Reductase | 7,8-Dihydrofolate + H+ + NADPH ⇌ NADP+ + 5,6,7,8-Tetrahydrofolate | cytosol | 1.5.1.3 | I6L88_RS04590 or K5M_RS0104040 | -
5-Formyltetrahydrofolate:L-glutamate N-formiminotransferase | 5-formyltetrahydrofolate(2-) + L-glutamate ⇌ H+ + N-Formyl-L-glutamate + 5,6,7,8-Tetrahydrofolate | cytosol | - | fmt or K5M_RS0101965 | -
TetrahydrofolateL-glutamate gamma-ligase (ADP-forming) | ATP + L-glutamate + 5,6,7,8-Tetrahydrofolate → ADP + H+ + phosphate + Tetrahydrofolyl-[Glu](2) | cytosol | 6.3.2.17 | (WP_019323584.1 or K5M_RS0104125 or K5M_RS0103575) and (K5M_RS0103575 or K5M_RS0104125) | -
Formate-Tetrahydrofolate Ligase | ATP + Formate + 5,6,7,8-Tetrahydrofolate → 10-Formyltetrahydrofolate + ADP + phosphate | cytosol | 6.3.2.17 | WP_019323621.1 or K5M_RS0104615 | -
Folylpolyglutamate Synthetase (10Fthf) | 10-Formyltetrahydrofolate + ATP + 4 L-glutamate → 10-formyltetrahydrofolate-[Glu](5) + ADP + 3 H2O + H+ + phosphate | cytosol | 6.3.2.17 | (K5M_RS0103575 or K5M_RS0104125) and (K5M_RS0104125 or WP_019323584.1 or K5M_RS0103575) | -
Methenyltetrahydrofolate Cyclohydrolase | H2O + 5,10-Methenyltetrahydrofolate ⇌ 10-Formyltetrahydrofolate + H+ | cytosol | 3.5.4.9 | (WP_019323621.1 or K5M_RS0104615) or (K5M_RS0102385 and K5M_RS0102385) | -
Glutamate formiminotransferase (EC 2.1.2.5) @ Glutamate formyltransferase | 5-Formiminotetrahydrofolate + L-glutamate ⇌ N-Formimidoyl-L-glutamate + H+ + 5,6,7,8-Tetrahydrofolate | cytosol | 2.1.2.5 | K5M_RS0101965 or fmt | -
Glycine Cleavage System | Glycine + NAD+ + 5,6,7,8-Tetrahydrofolate → CO2 + 5,10-Methylenetetrahydrofolate + NADH + Ammonium | cytosol | 2.1.2.10 | K5M_RS0100200 or WP_002274467.1 | -
methylenetetrahydrofolate reductase NADPH2 | 5-Methyltetrahydrofolate + NADP+ ⇌ 2 H+ + 5,10-Methylenetetrahydrofolate + NADPH | cytosol | 1.5.1.20 | K5M_RS0103740 | -
Methylenetetrahydrofolate Dehydrogenase (NADP) | 5,10-Methylenetetrahydrofolate + NADP+ ⇌ 5,10-Methenyltetrahydrofolate + NADPH | cytosol | 1.5.1.5 | K5M_RS0102385 and K5M_RS0102385 | -
aminomethyltransferase | 5-formyltetrahydrofolate(2-) + H+ ⇌ H2O + 5,10-Methenyltetrahydrofolate | cytosol | - | WP_002274467.1 or K5M_RS0100200 | -
rxn03005 | N2-Formyl-N1-(5-phospho-D-ribosyl)glycinamide + 2 H+ + 5,6,7,8-Tetrahydrofolate ⇌ N1-(5-Phospho-D-ribosyl)glycinamide + H2O + 5,10-Methenyltetrahydrofolate | cytosol | - | K5M_RS0100200 or WP_002274467.1 | -
dihydropteroate synthase | 2-Amino-4-hydroxy-6-hydroxymethyl-7,8-dihydropteridine diphosphate + 4-Aminobenzoate → Dihydropteroate + Diphosphate | cytosol | 2.5.1.15 | (K5M_RS0104135 or folP) or aroA | -
alkaline phosphatase (Dihydroneopterin) | 7,8-dihydroneopterin 3-triphosphate(4-) + 3 H2O → Dihydroneopterin + 2 H+ + 3 phosphate | cytosol | 3.1.3.1 | I6L88_RS05345 | -
dihydroneopterin aldolase | Dihydroneopterin → 2-Amino-4-hydroxy-6-hydroxymethyl-7,8-dihydropteridine + glycolaldehyde | cytosol | 4.1.2.25 | K5M_RS0104140 or folB | -
2-amino-4-hydroxy-6-hydroxymethyldihydropteridine diphosphokinase | 2-Amino-4-hydroxy-6-hydroxymethyl-7,8-dihydropteridine + ATP → 2-Amino-4-hydroxy-6-hydroxymethyl-7,8-dihydropteridine diphosphate + AMP + H+ | cytosol | 2.7.6.3 | K5M_RS0104145 | -
Meso-diaminopimelate D-dehydrogenase | meso-2,6-Diaminoheptanedioate + H2O + NADP+ ⇌ H+ + L-2-Amino-6-oxopimelate + NADPH + Ammonium | cytosol | 1.4.1.16 | WP_002283872.1 | -
5-Formethyltetrahydrofolate Cyclo-Ligase | 5-formyltetrahydrofolate(2-) + ATP → ADP + 5,10-Methenyltetrahydrofolate + phosphate | cytosol | 6.3.3.2 | (WP_019319603.1 or K5M_RS0101250) or I6L88_RS03365 | -
GTP 7, 8-8, 9-Dihydrolase | GTP + H2O → Formamidopyrimidine nucleoside triphosphate | cytosol | 3.5.4.16 | K5M_RS0104130 | -
Formamidopyrimidine Nucleoside Triphosphate 7, 8-8, 9-Dihydrolase | Formamidopyrimidine nucleoside triphosphate + H2O → 2,5-Diaminopyrimidine nucleoside triphosphate + Formate + H+ | cytosol | 3.5.4.16 | K5M_RS0104130 | -
GTP 7, 8-8, 9-Dihydrolase | 2,5-Diaminopyrimidine nucleoside triphosphate → 2,5-Diamino-6-(5-triphosphoryl-3,4-trihydroxy-2-oxopentyl)- amino-4-oxopyrimidine | cytosol | 3.5.4.16 | K5M_RS0104130 | -
2-Amino-4-Hydroxy-6- (Erythro-1, 2, 3-Trihydroxypropyl) Dihydropteridine Triphosphate 7, 8-8, 9-Dihydrolase | 7,8-dihydroneopterin 3-triphosphate(4-) + H2O → 2,5-Diamino-6-(5-triphosphoryl-3,4-trihydroxy-2-oxopentyl)- amino-4-oxopyrimidine | cytosol | 3.5.4.16 | K5M_RS0104130 | -

Genes: fmt, K5M_RS0101965, WP_019323756.1, K5M_RS0102205, WP_019323664.1, I6L88_RS05345, WP_002283872.1, K5M_RS0104040, I6L88_RS04590, K5M_RS0103575, K5M_RS0104125, WP_019323584.1, K5M_RS0104140, folB, folP, K5M_RS0104135, aroA, WP_002274467.1, K5M_RS0100200, WP_019319603.1, K5M_RS0101250, I6L88_RS03365, WP_019323621.1, K5M_RS0104615, K5M_RS0104145, K5M_RS0103740, K5M_RS0102385, K5M_RS0104130